One subsystem of BIN_10 (celawson87/reverseEcology), a genome-scale metabolic model of an organism or community that the file does not name: 11 reactions and 7 genes.
The model file names no subsystems; reactions are grouped by the subsystem or pathway that their identifiers have in BiGG, VMH, KEGG or MetaCyc, so a group may be only a fragment of its pathway.

reaction | equation | compartment | EC | gene rule | PMID
GTP 7,8-8,9-dihydrolase | H2O + GTP => Formamidopyrimidine nucleoside triphosphate | cytosol | 3.5.4.16 | BIN_10_CDS_1885 | -
Formamidopyrimidine nucleoside triphosphate 7,8-8,9-dihydrolase | H2O + Formamidopyrimidine nucleoside triphosphate <=> Formate + H+ + 2,5-Diaminopyrimidine nucleoside triphosphate | cytosol | 3.5.4.16 | BIN_10_CDS_1885 | -
GTP 7,8-8,9-dihydrolase | 2,5-Diaminopyrimidine nucleoside triphosphate <=> 2,5-Diamino-6-(5'-triphosphoryl-3',4'-trihydroxy-2'-oxopentyl)- amino-4-oxopyrimidine | cytosol | 3.5.4.16 | BIN_10_CDS_1885 | -
2-Amino-4-hydroxy-6-(erythro-1,2,3-trihydroxypropyl) | 2,5-Diamino-6-(5'-triphosphoryl-3',4'-trihydroxy-2'-oxopentyl)- amino-4-oxopyrimidine => H2O + 7,8-Dihydroneopterin 3'-triphosphate | cytosol | 3.5.4.16 | BIN_10_CDS_1885 | -
ATP:2-amino-4-hydroxy-6-hydroxymethyl-7,8-dihydropteridine | ATP + 6-hydroxymethyl dihydropterin <=> AMP + 2-Amino-4-hydroxy-6-hydroxymethyl-7-8-dihydropteridinediphosphate | cytosol | 2.7.6.3 | BIN_10_CDS_1882 | -
2-Amino-4-hydroxy-6-hydroxymethyl-7,8-dihydropteridine- | ABEE + 2-Amino-4-hydroxy-6-hydroxymethyl-7-8-dihydropteridinediphosphate => PPi + Dihydropteroate | cytosol | 2.5.1.15 | BIN_10_CDS_775 | -
2-Amino-4-hydroxy-6-hydroxymethyl-7,8-dihydropteridine:4- | ABEE + 6-hydroxymethyl dihydropterin <=> H2O + Dihydropteroate | cytosol | 2.5.1.15 | BIN_10_CDS_775 | -
7,8-dihydropteroate:L-glutamate ligase (ADP-forming) | ATP + L-Glutamate + Dihydropteroate => ADP + Phosphate + H+ + Dihydrofolate | cytosol | 6.3.2.12, 6.3.2.17 | BIN_10_CDS_2061 and BIN_10_CDS_2061 | -
chorismate:L-glutamine aminotransferase | L-Glutamine + Chorismate <=> L-Glutamate + ADC | cytosol | 2.6.1.85 | BIN_10_CDS_2217 or BIN_10_CDS_1620 or BIN_10_CDS_1620 | -
Tetrahydrofolate:L-glutamate gamma-ligase (ADP-forming) | ATP + L-Glutamate + Tetrahydrofolate => ADP + Phosphate + H+ + THF-L-glutamate | cytosol | 6.3.2.17 | BIN_10_CDS_2061 and BIN_10_CDS_2061 | -
4-amino-4-deoxychorismate pyruvate-lyase | ADC => Pyruvate + H+ + ABEE | cytosol | 4.1.3.38 | BIN_10_CDS_2216 | -

Genes: BIN_10_CDS_1885, BIN_10_CDS_2216, BIN_10_CDS_2061, BIN_10_CDS_775, BIN_10_CDS_1882, BIN_10_CDS_2217, BIN_10_CDS_1620

Subsystem: Folate biosynthesis